Fructose and mannose metabolism in Leptospira borgpetersenii serovar Hardjo-bovis (strain JB197)
Subsystem of Path2Models BMID000000140308, a genome-scale metabolic model of Leptospira borgpetersenii serovar Hardjo-bovis (strain JB197). It holds 14 reactions and 11 genes.
The model assigns no subsystems; reactions are grouped by the KEGG pathway of their KEGG reaction, so a group may be only a fragment of its pathway. Arrows are two-way because the pipeline did not curate directions.

- D-fructofuranose 1,6-bisphosphate(4-) <=> D-glyceraldehyde 3-phosphate + glycerone phosphate in the intracellular. D-fructose-1,6-bisphosphate D-glyceraldehyde-3-phosphate-lyase (glycerone-phosphate-forming) (EC 4.1.2.13), encoded by LBJ_1098. KEGG R01068, R01070.
- glycerone phosphate <=> D-glyceraldehyde 3-phosphate in the intracellular. D-glyceraldehyde-3-phosphate aldose-ketose-isomerase (EC 5.3.1.1), encoded by LBJ_1218. KEGG R01015.
- D-glyceraldehyde + glycerone phosphate <=> D-fructofuranose 1-phosphate(2-) in the intracellular. D-Fructose 1-phosphate D-glyceraldehyde-3-phosphate-lyase (EC 4.1.2.13), encoded by LBJ_1098. KEGG R02568.
- 2 H(+) + Protein histidine + D-fructofuranose 1-phosphate(2-) <=> beta-D-fructofuranose + Protein N(pi)-phospho-L-histidine in the intracellular. Protein-N(pai)-phosphohistidine:sugar N(pai)-phosphotransferase (EC 2.7.1.69), encoded by LBJ_2334. KEGG R03232.
- H(+) + ADP + D-fructofuranose 1-phosphate(2-) <=> beta-D-fructofuranose + ATP in the intracellular. ATP:D-fructose 1-phosphotransferase (EC 2.7.1.3), encoded by LBJ_2334. KEGG R00866.
- H(+) + D-fructofuranose 1,6-bisphosphate(4-) + ADP <=> ATP + beta-D-fructofuranose 6-phosphate(2-) in the intracellular. ATP:D-fructose-6-phosphate 1-phosphotransferase (EC 2.7.1.11), encoded by LBJ_4094 or LBJ_1370. KEGG R00756, R04779.
- H2O + D-fructofuranose 1,6-bisphosphate(4-) <=> beta-D-fructofuranose 6-phosphate(2-) + phosphate in the intracellular. D-Fructose-1,6-bisphosphate 1-phosphohydrolase (EC 3.1.3.11), encoded by LBJ_1370 or LBJ_4094. KEGG R00762, R04780.
- beta-D-fructofuranose 6-phosphate(2-) <=> D-mannopyranose 6-phosphate(2-) in the intracellular. D-mannose-6-phosphate aldose-ketose-isomerase (EC 5.3.1.8), encoded by LBJ_0650. KEGG R00772, R01819.
- alpha-D-mannose 1-phosphate(2-) <=> D-mannopyranose 6-phosphate(2-) in the intracellular. D-mannose 6-phosphate 1,6-phosphomutase (EC 5.4.2.8), encoded by LBJ_0367 or LBJ_1861. KEGG R01818.
- H(+) + D-fructofuranose 1,6-bisphosphate(4-) + phosphate <=> diphosphate(3-) + beta-D-fructofuranose 6-phosphate(2-) in the intracellular. diphosphate:D-fructose-6-phosphate 1-phosphotransferase (EC 2.7.1.90), encoded by LBJ_1370 or LBJ_4094. KEGG R00764, R02073.
- H(+) + GTP + alpha-D-mannose 1-phosphate(2-) <=> diphosphate(3-) + GDP-alpha-D-mannose in the intracellular. GTP:alpha-D-mannose-1-phosphate guanylyltransferase (EC 2.7.7.13), encoded by LBJ_1700. KEGG R00885.
- H2O + GDP-4-dehydro-6-deoxy-alpha-D-mannose(2-) <=> GDP-alpha-D-mannose in the intracellular. GDP-mannose 4,6-hydro-lyase (GDP-4-dehydro-6-deoxy-D-mannose-forming) (EC 4.2.1.47), encoded by LBJ_0410. KEGG R00888.
- H(+) + GDP-alpha-D-mannose + phosphate <=> H(+) + GDP(2-) + alpha-D-mannose 1-phosphate(2-) in the intracellular. GDP:D-mannose-1-phosphate guanylyltransferase (EC 2.7.7.22), encoded by LBJ_1700. KEGG R00883.
- H(+) + GDP-4-dehydro-6-deoxy-alpha-D-mannose(2-) + NADPH <=> GDP-beta-L-fucose(2-) + NADP(+) in the intracellular. GDP-L-fucose:NADP+ 4-oxidoreductase (3,5-epimerizing) (EC 1.1.1.271), encoded by LBJ_1111. KEGG R05692.